Glycerophospholipid metabolism - Pedobacter sp. D749
KEGG pathway pev00564
Organism: Pedobacter sp. D749 (Prokaryotes > Bacteria > Bacteroidota > Pedobacter)
Projected from a reference pathway through KEGG orthologs, so not all of it need apply to this organism.
Only part of this genome's gene assignments is listed here.
Class: Metabolism > Lipid metabolism

## Reactions
CDP-diacylglycerol => Phosphatidylserine. CDP-diacylglycerol + L-Serine <=> CMP + Phosphatidylserine (R01800, EC 2.7.8.8). Catalysed by CDP-diacylglycerol---serine O-phosphatidyltransferase: pssA (KYH19_04060).
sn-Glycero-3-phosphocholine => sn-Glycerol 3-phosphate + Choline. sn-Glycero-3-phosphocholine + H2O <=> Choline + sn-Glycerol 3-phosphate (R01030, EC 3.1.4.46). Catalysed by glycerophosphoryl diester phosphodiesterase: KYH19_10005, KYH19_23670.
sn-Glycerol 3-phosphate => 1-Acyl-sn-glycerol 3-phosphate. Acyl phosphate + sn-Glycerol 3-phosphate <=> 1-Acyl-sn-glycerol 3-phosphate + Orthophosphate (R12241, EC 2.3.1.275). Catalysed by acyl phosphate:glycerol-3-phosphate acyltransferase: plsY (KYH19_13665).
sn-Glycero-3-phosphoethanolamine => Ethanolamine + sn-Glycerol 3-phosphate. sn-Glycero-3-phosphoethanolamine + H2O <=> Ethanolamine + sn-Glycerol 3-phosphate (R01470, EC 3.1.4.46). Catalysed by glycerophosphoryl diester phosphodiesterase: KYH19_10005, KYH19_23670.

## Modules complete in this genome
Phosphatidylethanolamine (PE) biosynthesis, PA => PS => PE (M00093)
